Path2Models BMID000000142053: genome-scale metabolic model of Edwardsiella tarda (strain FL6-60)
Generated automatically from KEGG and MetaCyc with the SuBliMinaL Toolbox for the Path2Models project (PMID 24180668). The file also holds 967 placeholder transport steps without genes, one for each metabolite, which are not listed.

The model has 1020 reactions, 1877 metabolites and 696 genes. Metabolites by compartment: intracellular 923, extracellular 921, biomass 33.
The model assigns no subsystems; reactions are grouped by the KEGG pathway of their KEGG reaction, so a group may be only a fragment of its pathway. Arrows are two-way because the pipeline did not curate directions.

Subsystems (reactions, genes):
- Purine metabolism: 96, 76
- Pyrimidine metabolism: 74, 51
- Porphyrin and chlorophyll metabolism: 49, 37
- Amino sugar and nucleotide sugar metabolism: 45, 45
- Glycolysis / Gluconeogenesis: 44, 48
- Arginine and proline metabolism: 37, 26
- Pyruvate metabolism: 34, 51
- Phenylalanine, tyrosine and tryptophan biosynthesis: 31, 22
- Glycine, serine and threonine metabolism: 30, 33
- Alanine, aspartate and glutamate metabolism: 30, 31
- Glycerophospholipid metabolism: 29, 24
- Fatty acid biosynthesis: 28, 17
- Ubiquinone and other terpenoid-quinone biosynthesis: 28, 19
- Starch and sucrose metabolism: 27, 29
- Folate biosynthesis: 27, 18
- Citrate cycle (TCA cycle): 25, 37
- Galactose metabolism: 25, 23
- One carbon pool by folate: 25, 16
- Methane metabolism: 24, 43
- Pentose phosphate pathway: 24, 26
- Carbon fixation pathways in prokaryotes: 24, 57
- Cysteine and methionine metabolism: 24, 23
- Valine, leucine and isoleucine biosynthesis: 24, 17
- Glyoxylate and dicarboxylate metabolism: 23, 27
- Aminoacyl-tRNA biosynthesis: 23, 26
- Pantothenate and CoA biosynthesis: 21, 21
- Lipopolysaccharide biosynthesis: 20, 16
- Carbon fixation in photosynthetic organisms: 19, 19
- Nitrogen metabolism: 18, 17
- Reactions with no subsystem: 17, 49
- Vitamin B6 metabolism: 17, 8
- Fructose and mannose metabolism: 16, 17
- Terpenoid backbone biosynthesis: 16, 12
- Pentose and glucuronate interconversions: 15, 15
- Biotin metabolism: 15, 16
- Lysine biosynthesis: 14, 15
- Peptidoglycan biosynthesis: 14, 11
- Nicotinate and nicotinamide metabolism: 14, 13
- Propanoate metabolism: 13, 20
- Butanoate metabolism: 13, 30
- Valine, leucine and isoleucine degradation: 12, 11
- Glutathione metabolism: 12, 15
- Thiamine metabolism: 12, 9
- Riboflavin metabolism: 12, 10
- Glycerolipid metabolism: 10, 10
- Histidine metabolism: 10, 9
- Cyanoamino acid metabolism: 8, 9
- Selenocompound metabolism: 8, 12
- Biosynthesis of unsaturated fatty acids: 7, 13
- Tyrosine metabolism: 7, 7
- D-Glutamine and D-glutamate metabolism: 7, 9
- Phenylalanine metabolism: 7, 6
- Ascorbate and aldarate metabolism: 6, 12
- Taurine and hypotaurine metabolism: 6, 7
- Lipoic acid metabolism: 6, 3
- Inositol phosphate metabolism: 5, 3
- Fatty acid degradation: 5, 6
- Tryptophan metabolism: 5, 6
- Sulfur metabolism: 5, 5
- C5-Branched dibasic acid metabolism: 5, 11
- Streptomycin biosynthesis: 5, 5
- Ether lipid metabolism: 4, 1
- Nitrotoluene degradation: 4, 6
- Phenylpropanoid biosynthesis: 4, 4
- Synthesis and degradation of ketone bodies: 3, 3
- Lysine degradation: 3, 3
- beta-Alanine metabolism: 3, 4
- Glucosinolate biosynthesis: 3, 3
- Butirosin and neomycin biosynthesis: 3, 2
- Chloroalkane and chloroalkene degradation: 3, 3
- Aminobenzoate degradation: 3, 7
- Glycosaminoglycan degradation: 3, 2
- Fatty acid elongation: 2, 6
- Benzoate degradation: 2, 2
- Novobiocin biosynthesis: 2, 4
- Isoquinoline alkaloid biosynthesis: 2, 3
- Tropane, piperidine and pyridine alkaloid biosynthesis: 2, 3
- D-Alanine metabolism: 2, 3
- Polyketide sugar unit biosynthesis: 2, 2
- alpha-Linolenic acid metabolism: 2, 1
- Naphthalene degradation: 2, 2
- Atrazine degradation: 2, 1
- Glycosphingolipid biosynthesis - ganglio series: 2, 1
- Biosynthesis of siderophore group nonribosomal peptides: 1, 1
- Dioxin degradation: 1, 1
- Xylene degradation: 1, 1
- Benzoxazinoid biosynthesis: 1, 1
- Biosynthesis of vancomycin group antibiotics: 1, 1
- Tetracycline biosynthesis: 1, 4
- Aflatoxin biosynthesis: 1, 4
- Chlorocyclohexane and chlorobenzene degradation: 1, 1
- Biosynthesis of type II polyketide products: 1, 1
- Linoleic acid metabolism: 1, 1
- Arachidonic acid metabolism: 1, 1
- Zeatin biosynthesis: 1, 1
- Penicillin and cephalosporin biosynthesis: 1, 1
- Biosynthesis of ansamycins: 1, 3
- Geraniol degradation: 1, 1
- Phosphonate and phosphinate metabolism: 1, 1
- Toluene degradation: 1, 1

Biomass reaction BIOMASS_REACTION: glycine + L-tyrosine zwitterion + L-aspartate(1-) + L-lysinium(1+) + L-threonine zwitterion + L-isoleucine zwitterion + L-leucine zwitterion + L-valine zwitterion + L-argininium(1+) + L-asparagine zwitterion + glutamate(1-) + L-glutamine zwitterion + L-proline + L-histidine zwitterion + L-alanine zwitterion + L-serine + L-cysteine zwitterion + L-methionine zwitterion + L-phenylalanine + L-tryptophan zwitterion + AMP + GMP(3-) + CMP + UMP(2-) + dAMP + dGMP(2-) + dCMP(2-) + dTMP + glycogen + ATP => ADP + phosphate + biomass